525326.3 (emmamglass/ProbioticsAndWomensHealth): Carbon fixation in photosynthetic organisms
Organism: Lactobacillus paragasseri JV-V03
3 reactions and 5 genes.
The model file names no subsystems; reactions are grouped by the subsystem or pathway that their identifiers have in BiGG, VMH, KEGG or MetaCyc, so a group may be only a fragment of its pathway.
The model names genes by KEGG entries, such as ljo:LJ_1266. These are probably homologs, not this organism's own genes.

reaction | equation | compartment | EC | gene rule | PMID
rxn31366_c: Transketolase, Putative | D-fructose-6-phosphate + Glyceraldehyde3-phosphate ⇌ D-Erythrose4-phosphate + D-Xylulose5-phosphate | cytosol | 2.2.1.1 | ljo:LJ_1266 or apv:Apar_0129 or ljo:LJ_1267 | -
rxn31868_c: Sedoheptulose 1,7-Bisphosphate D-Glyceraldehyde-3-Phosphate-Lyase | Glycerone-phosphate + D-Erythrose4-phosphate ⇌ Sedoheptulose 1,7-bisphosphate | cytosol | 4.1.2.-, 4.1.2.13 | lga:LGAS_0467 | -
rxn15060_c: D-fructose-6-phosphate D-erythrose-4-phosphate-lyase (adding phosphate, acetyl-phosphate-forming) | 6-O-phosphonato-beta-D-fructofuranose + Phosphate → H2O + Acetylphosphate + D-Erythrose4-phosphate | cytosol | 4.1.2.22 | lpw:LpgJCM5343_05860 | -